AGORA2 Escherichia coli DEC5C: Methionine and cysteine metabolism
Organism: Escherichia coli DEC5C
30 reactions and 41 genes.

1. homoserine O-succinyltransferase (HSST), EC 2.3.1.46
   L-homoserine + Succinyl-CoA -> CoA + O-Succinyl-L-homoserine  (cytosol)
   Genes: 868157.3.4901.peg

2. O-succinylhomoserine lyase reversible (SHSL1r), EC 4.2.99.9
   L-cysteine + O-Succinyl-L-homoserine <-> L-cystathionine + H+ + Succinate  (cytosol)
   Genes: WP_001419250.1 or BC01_RS24565

3. cystathionine b-lyase (CYSTL), EC 4.4.1.8
   L-cystathionine + H2O -> L-homocysteine + Ammonium + Pyruvate  (cytosol)
   Genes: 868157.3.3780_18.peg

4. Adenosylhomocysteinase (AHC), EC 3.3.1.1
   S-Adenosyl-L-homocysteine + H2O <-> Adenosine + L-homocysteine  (cytosol)
   Genes: WP_000891621.1

5. Cystathionine Beta-Synthase (CYSTS), EC 4.2.1.22
   L-homocysteine + L-serine -> L-cystathionine + H2O  (cytosol)
   Genes: 868157.3.3038_5.peg or 868157.3.3044_7.peg

6. Methionine Synthase (METS), EC 2.1.1.13
   5-Methyltetrahydrofolate + L-homocysteine -> H+ + L-methionine + 5,6,7,8-Tetrahydrofolate  (cytosol)
   Genes: 868157.3.4908.peg

7. Methionine Adenosyltransferase (METAT), EC 2.5.1.6
   ATP + H2O + L-methionine -> S-Adenosyl-L-methionine + phosphate + Diphosphate  (cytosol)
   Genes: BC01_RS18425

8. Methyltransferase (5MTHCYST), EC 2.1.1.-
   5 Methyltetrahydropteroyltri L glutamate + S-Adenosyl-L-homocysteine + H+ <-> S-Adenosyl-L-methionine + Tetrahydropteroyltri L glutamate  (cytosol)
   Genes: BC01_RS23860 or WP_000153905.1

9. S-adenosyl-L-methionine:(S)-coclaurine-N-methyltransferase (AMETCMT)
   S-Adenosyl-L-methionine + (S)-Coclaurine <-> S-Adenosyl-L-homocysteine + H+ + (S)-N-Methylcoclaurine  (cytosol)
   Genes: BC01_RS03865 or WP_001286578.1

10. S-adenosylhomocysteine nucleosidase reversible (AHCYSNS_r), EC 3.2.2.9
   S-Adenosyl-L-homocysteine + H2O <-> Adenine + S-Ribosyl-L-homocysteine  (cytosol)
   Genes: BC01_RS01270 and BC01_RS01270

11. S-ribosylhomocysteine cleavage enzyme (RHCCE), EC 4.4.1.21
   S-Ribosyl-L-homocysteine -> 4,5-dihydroxy-2,3-pentanedione + L-homocysteine  (cytosol)
   Genes: BC01_RS16990 or WP_001130215.1

12. 5 methyltetrahydropteroyltriglutamate homocysteine S methyltransferase (MTHPTGHM), EC 2.1.1.14
   5 Methyltetrahydropteroyltri L glutamate + L-homocysteine -> L-methionine + Tetrahydropteroyltri L glutamate  (cytosol)
   Genes: 868157.3.4701_18.peg

13. methionine g lyase (METGL), EC 4.4.1.11
   H2O + L-methionine -> 2-Oxobutanoate + Methanethiol + Ammonium  (cytosol)
   Genes: BC01_RS12165

14. O-succinylhomoserine lyase (elimination), reversible (SHSL4r), EC 4.2.99.9
   H2O + O-Succinyl-L-homoserine <-> 2-Oxobutanoate + H+ + Ammonium + Succinate  (cytosol)
   Genes: BC01_RS24565 or WP_001419250.1

15. L-methionine methanethiol-lyase (METML)
   L-methionine <-> 2-Aminobut-2-enoate + Methanethiol  (cytosol)
   Genes: BC01_RS12165

16. L-methionine-S-oxide reductase, reversible (METSOXR1r), EC 1.8.4.13, 1.8.4.14
   L-Methionine Sulfoxide + Reduced thioredoxin <-> H2O + L-methionine + Oxidized thioredoxin  (cytosol)
   Genes: BC01_RS26095

17. cysteine synthase (Thiosulfate) (CYSS3r), EC 2.5.1.47
   O-Acetyl-L-serine + Reduced thioredoxin + thiosulfate(2-) <-> Acetate + L-cysteine + H+ + Sulfite + Oxidized thioredoxin  (cytosol)
   Genes: BC01_RS15290

18. Cysteine Desulfhydrase (CYSDS), EC 4.4.1.1
   L-cysteine + H2O -> Hydrogen sulfide + Ammonium + Pyruvate  (cytosol)
   Genes: BC01_RS19095 or WP_001419198.1

19. cysteine synthase (CYSS), EC 2.5.1.47
   O-Acetyl-L-serine + Hydrogen sulfide -> Acetate + L-cysteine + H+  (cytosol)
   Genes: 868157.3.3038_5.peg or 868157.3.3044_7.peg

20. Cysteine Transaminase (CYSTA), EC 2.6.1.1, 2.6.1.3
   2-Oxoglutarate + L-cysteine <-> L-glutamate + 3-mercaptopyruvate  (cytosol)
   Genes: WP_000612039.1

21. 2-keto-4-methylthiobutyrate transamination (UNK3), EC 2.6.1.5, 2.6.1.57
   2-keto-4-methylthiobutyrate + L-glutamate -> 2-Oxoglutarate + L-methionine  (cytosol)
   Genes: BC01_RS04595

22. 3-Mercaptopyruvate:Cyanide Sulfurtransferase (HMR_6515), EC 2.8.1.2
   3-mercaptopyruvate + Sulfite -> Pyruvate + thiosulfate(2-)  (cytosol)
   Genes: WP_000951213.1 or BC01_RS05860

23. 3-sulfolactate bisulfite-lyase (SLBSL)
   3-Sulfolactate <-> H+ + Pyruvate + Sulfite  (cytosol)
   Genes: BC01_RS10750 or WP_001237796.1

24. 3-Mercaptolactate:NAD+ Oxidoreductase (MCLOR), EC 1.1.1.27
   3-Mercaptolactate + NAD+ <-> H+ + 3-mercaptopyruvate + NADH  (cytosol)
   Genes: BC01_RS22400

25. 3-Mercaptopyruvate Sulfurtransferase (MCPST), EC 2.8.1.2
   hydrogen cyanide + 3-mercaptopyruvate -> H+ + Pyruvate + thiocyanate  (cytosol)
   Genes: BC01_RS05860 or WP_000951213.1

26. O-Acetyl-L-homoserine succinate-lyase (adding cysteine) (METB1), EC 2.5.1.48
   O-Acetyl-L-homoserine + L-cysteine -> Acetate + L-cystathionine + H+  (cytosol)
   Genes: 868157.3.4837.peg

27. S-adenosyl-L-methionine:S-adenosyl-L-methionine 3-amino-3-carboxypropyltransferase (AMTH3A3CPT)
   3 S-Adenosyl-L-methionine <-> 3 5-Methylthioadenosine + 4 H+ + Nicotianamine  (cytosol)
   Genes: BC01_RS15290

28. RE3009C
   Phosphoadenosine phosphosulfate + Reduced thioredoxin -> 2 H+ + adenosine 3,5-bismonophosphate(4-) + Sulfite + Oxidized thioredoxin  (cytosol)
   Genes: (unknown gene and BC01_RS17375) or (WP_000526515.1 or WP_000534648.1 or WP_000213028.1)

29. Serine acetyltransferase (EC 2.3.1.30) (SERATi)
   Acetyl-CoA + L-serine -> O-Acetyl-L-serine + CoA  (cytosol)
   Genes: 868157.3.4433_1.peg or 868157.3.530_4.peg

30. L-Serine Ammonia-Lyase Ec:4.3.1.17 (r0060)
   L-serine -> Ammonium + Pyruvate  (cytosol)
   Genes: (WP_000622103.1 or WP_000624305.1) or ((BC01_RS19615 or BC01_RS17575 or BC01_RS11610) and (BC01_RS19615 or BC01_RS17575 or BC01_RS11610))